Sphingolipid metabolism in Escherichia coli MS 85 1
Subsystem of AGORA2 Escherichia coli MS 85 1, a genome-scale metabolic model of Escherichia coli MS 85 1, version 2.01. It holds 10 reactions and 6 genes.

1. N-Acetyl-D-galactosaminyl-(N-acetylneuraminyl)-D-galactosyl-D-glucosylceramide Hydrolase (AGAGGCERH)
   N-Acetyl-D-galactosaminyl-1,4-beta-N-acetylneuraminyl-2,3-alpha-D- galactosyl-1,4-beta-D-glucosylceramide + Water <-> N-acetylneuraminate + GA2  (cytosol)
   Genes: WP_000871517.1

2. (N-Acetylneuraminyl)-D-galactosyl-D-glucosylceramide hydrolase (DGALGCH)
   beta-D-Galactosyl-1,4-beta-D-glucosylceramide + N-acetylneuraminate <-> alpha-N-acetylneuraminosyl-(2->3)-beta-D-galactosyl-(1->4)-beta-D-glucosylceramide(1-) + Water  (cytosol)
   Genes: WP_000871517.1

3. beta-D-Galactosyl-1,4-beta-D-glucosylceramide galactohydrolase (BGBGCGH)
   beta-D-Galactosyl-1,4-beta-D-glucosylceramide + Water <-> D-Galactose + D-glucosyl-N-acylsphingosine  (cytosol)
   Genes: HMPREF9350_RS17890

4. beta-D-Galactosyl-1,4-beta-D-glucosylceramide galactohydrolase (BGSLGCGH)
   beta-D-Galactosyl-1,4-beta-D-glucosylceramide + Water <-> beta D-Galactose + D-glucosyl-N-acylsphingosine  (cytosol)
   Genes: HMPREF9350_RS17890

5. Sialidase, Cytosol (Neu2) (NEU21)
   N-acetylneuraminosyl-D-galactosyl-N-acetyl-D-galactosaminyl-(N-acetylneuraminosyl)-D-galactosyl-D-glucosylceramide dianion + Water -> N-acetylneuraminate + ganglioside GM1  (cytosol)
   Genes: WP_000871517.1

6. Serine C-Palmitoyltransferase (SERPT), EC 2.3.1.50
   proton + Palmitoyl-CoA (n-C16:0CoA) + L-serine -> (2S)-1-hydroxy-3-oxooctadecan-2-aminium + Carbon dioxide + Coenzyme A  (cytosol)
   Genes: WP_000184821.1

7. S-Adenosyl-L-Methionine:Methylethanolamine Phosphate N-Methyltransferase (r0788), EC 2.1.1.103
   N-methylethanolaminium phosphate(1-) + S-Adenosyl-L-methionine <-> Phosphodimethylethanolamine + S-Adenosyl-L-homocysteine + 2 proton  (cytosol)
   Genes: WP_000139067.1

8. S-Adenosyl-L-Methionine:Phosphodimethylethanolamine N-Methyltransferase (r0789), EC 2.1.1.103
   Phosphodimethylethanolamine + S-Adenosyl-L-methionine <-> S-Adenosyl-L-homocysteine + choline phosphate(1-)  (cytosol)
   Genes: WP_000139067.1

9. Sphingomyelin Phosphodiesterase (HMR_0795), EC 3.1.4.12
   Water + sphingomyelin betaine -> choline phosphate(1-) + N-acylsphingosine + proton  (cytosol)
   Genes: HMPREF9350_RS14460

10. Sphingomyelin Synthase (Homo Sapiens) (SMS)
   N-acylsphingosine + Phosphatidylcholine -> diglyceride + sphingomyelin betaine  (cytosol)
   Genes: WP_000461657.1